One subsystem of The Consensus Genome-Scale Metabolic Model of Yeast (cltorrealba/DC_dFBA_Zenteno), a genome-scale metabolic model of Saccharomyces cerevisiae S288C: 10 reactions and 14 genes.

- 2-oxoadipic acid + L-glutamate ⇌ 2-oxoglutarate + L-2-aminoadipate in the cytoplasm. 2-aminoadipate transaminase (EC 2.6.1.39, 2.6.1.57, 2.6.1.7), encoded by YER152C or ARO8 or BNA3. PMID 10714900, 19342587.
- ATP + H+ + L-2-aminoadipate + NADPH → AMP + diphosphate + L-allysine + NADP(+) in the cytoplasm. L-aminoadipate-semialdehyde dehydrogenase (NADPH) (EC 1.2.1.31, 1.2.1.95, 2.7.8.7), encoded by LYS2 and LYS5. PMID 3928261.
- H+ + L-allysine + L-glutamate + NADPH → H2O + L-saccharopine + NADP(+) in the cytoplasm. saccharopine dehydrogenase (NADP, L-glutamate forming) (EC 1.5.1.10), encoded by LYS9. PMID 3123231.
- H2O + L-saccharopine + NAD → 2-oxoglutarate + H+ + L-lysine + NADH in the cytoplasm. saccharopine dehydrogenase (NAD, L-lysine forming) (EC 1.5.1.7), encoded by LYS1. PMID 3928261.
- homocitrate ⇌ but-1-ene-1,2,4-tricarboxylic acid + H2O in the mitochondrion. 2-methylcitrate dehydratase (EC 4.2.1.36), encoded by LYS4. PMID 5908136. MetaNetX ID curated (PR #220)
- but-1-ene-1,2,4-tricarboxylic acid + H2O ⇌ homoisocitrate in the mitochondrion. homoacontinate hydratase (EC 4.2.1.36), encoded by ACO2 or LYS4. PMID 2507177.
- homoisocitrate + NAD → 2-oxoadipic acid + carbon dioxide + NADH in the mitochondrion. homoisocitrate dehydrogenase (EC 1.1.1.87), encoded by LYS12. PMID 10714900. model.S(606,430) curated (PR #222)
- S-adenosyl-L-methionine + [cytochrome c]-L-lysine ⇌ H+ + S-adenosyl-L-homocysteine + [cytochrome c]-N6-methyl-L-lysine in the cytoplasm. Cytochrome c lysine N-methyltransferase 1 (EC 2.1.1.59), encoded by CTM1. added after new annotation (PR #142)
- S-adenosyl-L-methionine + L-lysine-[histone] ⇌ H+ + S-adenosyl-L-homocysteine + N6-methyl-L-lysine-[histone] in the nucleus. S-Adenosyl-L-methionine:histone-L-lysine N6-methyltransferase (EC 2.1.1.43), encoded by SET1 or DOT1 or SET2. added after new annotation (PR #142)
- citrate ⇌ isocitrate in the mitochondrion. citrate hydroxymutase (EC 4.2.1.-), encoded by ACO2. added after new annotation (PR #142)

Subsystem: Lysine metabolism